AGORA 1.03 Rothia mucilaginosa DY-18: Tyrosine metabolism
Organism: Rothia mucilaginosa DY-18
5 reactions and 5 genes.

- 3,4-Dihydroxymandelaldehyde + H+ + NADH ⇌ 3,4-Dihydroxyphenylethyleneglycol + NAD+ in the cytosol. 3, 4-Dihydroxyphenylethyleneglycol:NAD+ Oxidoreductase (EC 1.1.1.1), encoded by g.2950.peg.1490.
- 5-Carboxy-2-oxohept-3-enedioate + H+ → 2-Hydroxyhepta-2-4-dienedioate + CO2 in the cytosol. 5 carboxy 2 oxohept 3 enedioate decarboxylation, encoded by g.2950.peg.1714.
- L-Arogenate + NAD+ ⇌ CO2 + NADH + L-tyrosine in the cytosol. Arogenate dehydrogenase (NAD+), encoded by 680646.3.peg.1210.
- L-Arogenate + NADP+ ⇌ CO2 + NADPH + L-tyrosine in the cytosol. Arogenate dehydrogenase (NADP+), encoded by g.2950.peg.899.
- 2-Oxoglutarate + L-tyrosine ⇌ 3-(4-hydroxyphenyl)pyruvate + L-glutamate(1-) in the cytosol. Tyrosine Transaminase (EC 2.6.1.1, 2.6.1.5, 2.6.1.57), encoded by 680646.3.peg.185.